Shewanella_SEED_model (Waschina/gapseqEval): D-Glutamine and D-glutamate metabolism
Organism: an organism or community that the file does not name
4 reactions and 3 genes.
The model file names no subsystems; reactions are grouped by the subsystem or pathway that their identifiers have in BiGG, VMH, KEGG or MetaCyc, so a group may be only a fragment of its pathway.

1. glutamate racemase (rxn00193_c0), EC 5.1.1.3
   L-Glutamate <-> D-Glutamate  (cytosol_0)
   Genes: 6666666.524381.peg.198 or 6666666.524381.peg.4207

2. D glutamate hydro lyase cyclizing 5 oxo D proline forming (rxn01157_c0), EC 4.2.1.48
   D-Glutamate <-> H2O + 5-Oxo-D-proline  (cytosol_0)
   Genes: 6666666.524381.peg.1334

3. UDP-N-acetylmuramoyl-L-alanine:D-glutamate ligase(ADP-forming) (rxn02008_c0), EC 6.3.2.9
   ATP + UDP-N-acetylmuramoyl-L-alanine + D-Glutamate -> UDP-N-acetylmuramoyl-L-alanyl-D-glutamate + H+ + Phosphate + ADP  (cytosol_0)
   Genes: unknown gene

4. UDP-N-acetylmuramate:L-alanine ligase (ADP-forming) (rxn02286_c0), EC 6.3.2.8
   UDP-MurNAc + ATP + L-Alanine -> ADP + Phosphate + H+ + UDP-N-acetylmuramoyl-L-alanine  (cytosol_0)
   Genes: unknown gene